One subsystem of C_saccharolyticum (cdanielmachado/carveme_paper), a genome-scale metabolic model of an organism or community that the file does not name: 6 reactions and 4 genes.
The model file names no subsystems; reactions are grouped by the subsystem or pathway that their identifiers have in BiGG, VMH, KEGG or MetaCyc, so a group may be only a fragment of its pathway.

1. R R  butanediol dehydrogenase, EC 1.1.1.4
   NAD+ + R R 2 3 Butanediol <-> H+ + NADH + R Acetoin  (cytosol)
   Genes: ADL04661_1

2. Acetoin dehydrogenase, EC 1.1.1.303
   NAD+ + R Acetoin -> H+ + NADH + Diacetyl  (cytosol)
   Genes: ADL04818_1

3. Acetoin dehydrogenase
   NADP+ + R Acetoin -> H+ + NADPH + Diacetyl  (cytosol)
   Genes: ADL04818_1

4. Butyrate kinase, EC 2.7.2.7
   ATP + Butyrate (n-C4:0) -> ADP + Butanoyl phosphate  (cytosol)

5. Phosphate butyryltransferase, EC 2.3.1.19
   Butanoyl-CoA + Phosphate <-> CoA + Butanoyl phosphate  (cytosol)
   Genes: ADL04447_1

6. HCO3 equilibration reaction, EC 4.2.1.1
   CO2 + H2O <-> H+ + Bicarbonate  (cytosol)
   Genes: ADL05191_1 (can also be spontaneous)

Genes: ADL04818_1, ADL04661_1, ADL05191_1, ADL04447_1

Subsystem: Butanoate metabolism